Path2Models BMID000000140745: beta-Alanine metabolism
Organism: Vibrio cholerae serotype O1 (strain MJ-1236)
7 reactions and 7 genes.
The model assigns no subsystems; reactions are grouped by the KEGG pathway of their KEGG reaction, so a group may be only a fragment of its pathway. Arrows are two-way because the pipeline did not curate directions.

- H2O + 4-ammoniobutanal + NAD(+) <=> 2 H(+) + NADH(2-) + 4-aminobutanoate in the intracellular. 4-aminobutanal:NAD+ 1-oxidoreductase (EC 1.2.1.-, 1.2.1.19, 1.2.1.3), encoded by VCD_002555 or VCD_003508.
- H2O + 3-ammoniopropanal + NAD(+) <=> 2 H(+) + NADH(2-) + beta-alanine zwitterion in the intracellular. 3-aminopropanal:NAD+ oxidoreductase (EC 1.2.1.-, 1.2.1.19, 1.2.1.3, 1.2.1.5, 1.2.1.8), encoded by VCD_002555 or VCD_003508.
- 3-oxopropanoate + L-glutamate <=> beta-alanine zwitterion + 2-oxoglutarate in the intracellular. beta-alanine:2-oxoglutarate aminotransferase (EC 2.6.1.19, 2.6.1.55), encoded by VCD_000714.
- H(+) + diphosphate(3-) + AMP + (R)-pantothenate <=> beta-alanine zwitterion + ATP + (R)-pantoate in the intracellular. (R)-Pantoate:beta-alanine ligase (AMP-forming) (EC 6.3.2.1), encoded by VCD_001019.
- H(+) + L-aspartate(1-) <=> CO(2) + beta-alanine zwitterion in the intracellular. L-aspartate 1-carboxy-lyase (beta-alanine-forming) (EC 4.1.1.11, 4.1.1.15), encoded by VCD_003193.
- 3-oxopropanoate + L-alanine zwitterion <=> beta-alanine zwitterion + pyruvate in the intracellular. L-Alanine:3-oxopropanoate aminotransferase (EC 2.6.1.18), encoded by VCD_000714.
- H2O + acryloyl-CoA(4-) <=> 3-hydroxypropanoyl-CoA(4-) in the intracellular. 3-Hydroxypropionyl-CoA hydro-lyase (EC 4.2.1.116, 4.2.1.17), encoded by VCD_001454 or VCD_003295.